Alanine and aspartate metabolism in Salmonella enterica subsp enterica serovar Enteritidis str CHS44
Subsystem of AGORA2 Salmonella enterica subsp enterica serovar Enteritidis str CHS44, a genome-scale metabolic model of Salmonella enterica subsp enterica serovar Enteritidis str CHS44, version 2.01. It holds 12 reactions and 21 genes.

reaction | equation | compartment | EC | gene rule | PMID
Alanine Racemase | L-alanine ⇌ D-alanine | cytosol | 5.1.1.1 | 702979.3.901.peg or 702979.3.2036.peg | -
D-alanine--D-alanine ligase (EC 6.3.2.4) | 2 D-alanine + ATP → ADP + D-Alanyl-D-alanine + H+ + phosphate | cytosol | 6.3.2.4 | - | -
D-Amino acid dehydrogenase | D-alanine + FAD + H2O → FADH2 + Ammonium + Pyruvate | cytosol | 1.4.99.1 | SEECHS44_RS34050 | -
N-Acetyl-L-Aspartate Amidohydrolase | N-acetyl-L-aspartate(2-) + H2O → Acetate + L-aspartate | cytosol | 3.5.1.15 | WP_000106464.1 or SEECHS44_RS42345 | -
Argininosuccinate Synthase | L-aspartate + ATP + L-citrulline → AMP + N(omega)-(L-Arginino)succinate + H+ + Diphosphate | cytosol | 6.3.4.5 | 702979.3.236_23.peg | -
Argininosuccinate Lyase | N(omega)-(L-Arginino)succinate ⇌ L-arginine + Fumarate | cytosol | 4.3.2.1 | 702979.3.1731_26.peg or 702979.3.1752_25.peg | -
Asparagine Synthase (Glutamine-Hydrolysing) | L-aspartate + ATP + L-glutamine + H2O → AMP + L-asparagine + L-glutamate + H+ + Diphosphate | cytosol | 6.3.5.4 | 702979.3.1975_11.peg | -
L Aspartate ammonia ligase ADP forming | L-aspartate + ATP + Ammonium ⇌ ADP + L-asparagine + H+ + phosphate | cytosol | - | WP_000442833.1 or SEECHS44_RS36425 | -
L-Asparagine Amidohydrolase / Cyanoamino Acid Metabolism / Nitrogen Metabolism Ec:3.5.1.1 Ec:3.5.1.38 | L-asparagine + H2O → L-aspartate + Ammonium | cytosol | 3.5.1.38 | 702979.3.2518_15.peg or 702979.3.3823_16.peg or 702979.3.4319_15.peg | -
asparagine synthetase | L-aspartate + ATP + Ammonium → AMP + L-asparagine + H+ + Diphosphate | cytosol | 6.3.1.1 | 702979.3.2699.peg | -
L-aspartase | L-aspartate → Fumarate + Ammonium | cytosol | 4.3.1.1 | SEECHS44_RS40595 or WP_000069440.1 | -
Aspartate Transaminase | 2-Oxoglutarate + L-aspartate ⇌ L-glutamate + Oxaloacetate | cytosol | 2.6.1.1 | 702979.3.1067.peg or 702979.3.187.peg or 702979.3.2866.peg or 702979.3.691.peg | -